One subsystem of EMBL GEMs Lactobacillus jensenii SNUV360, a genome-scale metabolic model of Lactobacillus jensenii SNUV360: 6 reactions.
The model file names no subsystems; reactions are grouped by the subsystem or pathway that their identifiers have in BiGG, VMH, KEGG or MetaCyc, so a group may be only a fragment of its pathway.

1. 2-oxobutanoate transport via diffusion (extracellular to periplasm)
   2-Oxobutanoate [extracellular space] ⇌ 2-Oxobutanoate [periplasm]

2. 3OXOADPt LPAREN ex RPAREN
   3-Oxoadipate [extracellular space] ⇌ 3-Oxoadipate [periplasm]

3. Adenosine transport via diffusion (extracellular to periplasm)
   Adenosine [extracellular space] ⇌ Adenosine [periplasm]

4. Fe-enterobactin transport via ton system (extracellular)
   Fe-enterobactin [extracellular space] + H+ [periplasm] → H+ [cytosol] + Fe-enterobactin [periplasm]

5. Salmochelin S4 Fe III transport via ton system extracellular
   H+ [periplasm] + Salmochelin-S4-Fe-III [extracellular space] → H+ [cytosol] + Salmochelin-S4-Fe-III [periplasm]

6. Uridine transport via diffusion (extracellular to periplasm)
   Uridine [extracellular space] ⇌ Uridine [periplasm]

Subsystem: Transport, Outer Membrane